Lysine biosynthesis in Streptococcus suis SC070731
Subsystem of Path2Models BMID000000142208, a genome-scale metabolic model of Streptococcus suis SC070731. It holds 15 reactions and 13 genes.
The model assigns no subsystems; reactions are grouped by the KEGG pathway of their KEGG reaction, so a group may be only a fragment of its pathway. Arrows are two-way because the pipeline did not curate directions.

1. ATP:L-aspartate 4-phosphotransferase (MNXR861_i), EC 2.7.2.4
   ATP + L-aspartate(1-) <=> 4-phosphonato-L-aspartic acid(2-) + ADP  (intracellular)
   Genes: NJAUSS_1670
   KEGG R00480

2. L-Aspartate-4-semialdehyde:NADP+ oxidoreductase (phosphorylating) (MNXR832_i), EC 1.2.1.11
   H(+) + 4-phosphonato-L-aspartic acid(2-) + NADPH <=> L-aspartate 4-semialdehyde + NADP(+) + phosphate  (intracellular)
   Genes: NJAUSS_0770
   KEGG R02291

3. L-Homoserine:NAD+ oxidoreductase (MNXR3044_i), EC 1.1.1.3
   H(+) + NADH(2-) + L-aspartate 4-semialdehyde <=> L-homoserine zwitterion + NAD(+)  (intracellular)
   Genes: NJAUSS_0844
   KEGG R01773

4. L-homoserine:NADP+ oxidoreductase (MNXR3045_i), EC 1.1.1.3
   H(+) + L-aspartate 4-semialdehyde + NADPH <=> L-homoserine zwitterion + NADP(+)  (intracellular)
   Genes: NJAUSS_0844
   KEGG R01775

5. 2,3,4,5-Tetrahydrodipicolinate:NADP+ oxidoreductase (MNXR1556_i), EC 1.3.1.26
   H(+) + NADPH + (S)-2,3-dihydrodipicolinate <=> (S)-2,3,4,5-tetrahydrodipicolinate(2-) + NADP(+)  (intracellular)
   Genes: NJAUSS_0867
   KEGG R04199

6. 2,3,4,5-Tetrahydrodipicolinate:NAD+ oxidoreductase (MNXR15595_i), EC 1.3.1.26
   H(+) + NADH(2-) + (S)-2,3-dihydrodipicolinate <=> (S)-2,3,4,5-tetrahydrodipicolinate(2-) + NAD(+)  (intracellular)
   Genes: NJAUSS_0867
   KEGG R04198

7. Succinyl-CoA:2,3,4,5-tetrahydropyridine-2,6-dicarboxylate N-succinyltransferase (MNXR5036_i), EC 2.3.1.117
   H2O + (S)-2,3,4,5-tetrahydrodipicolinate(2-) + succinyl-CoA(5-) <=> CoA + L-2-succinylamino-6-oxoheptanedioate(3-)  (intracellular)
   Genes: NJAUSS_1886
   KEGG R04365

8. L-aspartate-4-semialdehyde hydro-lyase [adding pyruvate and cyclizing; (2S,4S)-4-hydroxy-2,3,4,5-tetrahydrodipicolinate-forming] (MNXR61396_i), EC 4.3.3.-, 4.3.3.7
   pyruvate + L-aspartate 4-semialdehyde <=> H(+) + H2O + (4S)-4-hydroxy-2,3,4,5-tetrahydro-(2S)-dipicolinate  (intracellular)
   Genes: NJAUSS_0771
   KEGG R10147

9. UDP-N-acetylmuramoyl-L-alanyl-D-glutamyl-meso-2,6-diaminoheptanedioate:D-alanyl-D-alanine ligase(ADP-forming) (MNXR5251_i), EC 6.3.2.10, 6.3.2.15
   H(+) + UDP-N-acetylmuramoyl-L-alanyl-D-glutamyl-6-carboxy-L-lysyl-D-alanyl-D-alanine + ADP + phosphate <=> UDP-N-acetylmuramoyl-L-alanyl-D-gamma-glutamyl-meso-2,6-diaminoheptanedioate(4-) + ATP + D-alanyl-D-alanine  (intracellular)
   Genes: NJAUSS_1244
   KEGG R04617

10. UDP-N-acetylmuramoyl-L-alanyl-D-glutamate:(L)-meso-2,6-diaminoheptanedioate gamma-ligase (ADP-forming) (MNXR5186_i), EC 6.3.2.13
   H(+) + UDP-N-acetylmuramoyl-L-alanyl-D-gamma-glutamyl-meso-2,6-diaminoheptanedioate(4-) + ADP + phosphate <=> ATP + meso-2,6-diaminopimelic acid dizwitterion + UDP-N-acetylmuramoyl-L-alanyl-D-glutamate(4-)  (intracellular)
   Genes: NJAUSS_1365
   KEGG R02788

11. meso-2,6-diaminoheptanedioate carboxy-lyase (L-lysine-forming) (MNXR1430_i), EC 4.1.1.20
   H(+) + meso-2,6-diaminopimelic acid dizwitterion <=> CO(2) + L-lysinium(1+)  (intracellular)
   Genes: NJAUSS_1579
   KEGG R00451

12. R04467 (MNXR36038_i), EC 2.6.1.-
   (S)-2-acetamido-6-oxopimelate(2-) + L-glutamate <=> N-acetyl-LL-2,6-diaminopimelate(1-) + 2-oxoglutarate  (intracellular)
   Genes: NJAUSS_0040
   KEGG R04467

13. N6-Acetyl-LL-2,6-diaminoheptanedioate amidohydrolase (MNXR6536_i), EC 3.5.1.47
   acetate + (2S,6S)-2,6-diaminopimelic acid dizwitterion <=> N-acetyl-LL-2,6-diaminopimelate(1-) + H2O  (intracellular)
   Genes: NJAUSS_1885
   KEGG R02733

14. N-Succinyl-LL-2,6-diaminoheptanedioate amidohydrolase (MNXR4792_i), EC 3.5.1.18
   succinate(2-) + (2S,6S)-2,6-diaminopimelic acid dizwitterion <=> N-(3-carboxylatopropionyl)-LL-2,6-diaminopimelate(2-) + H2O  (intracellular)
   Genes: NJAUSS_1635
   KEGG R02734

15. 2-Hydroxybutane-1,2,4-tricarboxylate hydro-lyase (MNXR3441_i), EC 4.2.1.114, 4.2.1.36, 4.2.1.79
   H2O + but-1-ene-1,2,4-tricarboxylate <=> (2R)-homocitrate  (intracellular)
   Genes: NJAUSS_1114
   KEGG R03444

Genes: NJAUSS_1670, NJAUSS_0770, NJAUSS_0844, NJAUSS_1244, NJAUSS_0771, NJAUSS_0867, NJAUSS_1886, NJAUSS_0040, NJAUSS_1885, NJAUSS_1635, NJAUSS_1579, NJAUSS_1365, NJAUSS_1114